Glutamate metabolism in Bacteroides vulgatus ERR2221267
Subsystem of AGORA2 Bacteroides vulgatus ERR2221267, a genome-scale metabolic model of Bacteroides vulgatus ERR2221267, version 2.01. It holds 9 reactions and 14 genes.

reaction | equation | compartment | EC | gene rule | PMID
GLUR: glutamate racemase | D-Glutamate ⇌ L-glutamate | cytosol | 5.1.1.3 | ERR2221267.contigs.RAST.CDS.2605 | -
GLNS: Glutamine Synthetase | ATP + L-glutamate + Ammonium → ADP + L-glutamine + H+ + phosphate | cytosol | 6.3.1.2 | (ERR2221267.contigs.RAST.CDS.3552 or ERR2221267.contigs.RAST.CDS.2870) or ERR2221267.contigs.RAST.CDS.3843 | -
GLUN: glutaminase | L-glutamine + H2O → L-glutamate + Ammonium | cytosol | 1.4.1.13, 1.4.7.1, 3.5.1.2, 3.5.1.38, 4.3.3.6, 6.3.4.2, 6.3.5.2, 6.3.5.4, 6.3.5.5 | (ERR2221267.contigs.RAST.CDS.2462 or ERR2221267.contigs.RAST.CDS.338) or ERR2221267.contigs.RAST.CDS.3260 | -
GLUDC: Glutamate Decarboxylase | L-glutamate + H+ → 4-Aminobutanoate + CO2 | cytosol | 4.1.1.15 | ERR2221267.contigs.RAST.CDS.2461 | -
GLUDxi: glutamate dehydrogenase (NAD) | L-glutamate + H2O + NAD+ → 2-Oxoglutarate + H+ + NADH + Ammonium | cytosol | 1.4.1.4 | ERR2221267.contigs.RAST.CDS.3069 or ERR2221267.contigs.RAST.CDS.3062 | -
GLUDy: glutamate dehydrogenase (NADP) | L-glutamate + H2O + NADP+ ⇌ 2-Oxoglutarate + H+ + NADPH + Ammonium | cytosol | 1.4.1.4 | ERR2221267.contigs.RAST.CDS.3069 | -
GLUOX: L-Glutamate:NADP+ oxidoreductase (transaminating) | 2 L-glutamate + NADP+ ⇌ 2-Oxoglutarate + L-glutamine + H+ + NADPH | cytosol | 1.4.1.13 | ERR2221267.contigs.RAST.CDS.493 and (ERR2221267.contigs.RAST.CDS.494 or ERR2221267.contigs.RAST.CDS.3024) | -
P5CD: 1-pyrroline-5-carboxylate dehydrogenase | 1-Pyrroline-5-carboxylate + 2 H2O + NAD+ → L-glutamate + H+ + NADH | cytosol | 1.5.1.12 | ERR2221267.contigs.RAST.CDS.2298 | -
PUTA3: 1-pyrroline-5-carboxylate dehydrogenase | L-Glutamate 5-semialdehyde + H2O + NAD+ → L-glutamate + 2 H+ + NADH | cytosol | 1.5.1.12 | ERR2221267.contigs.RAST.CDS.2298 | -